Latilactobacillus_curvatus_ELA214002_testmultiplegenomes (TheMEMOLab/SalmonMicrobialGenomeAtlas_SMGA): Glycolysis/gluconeogenesis
Organism: Latilactobacillus curvatus
31 reactions and 27 genes.

reaction | equation | compartment | EC | gene rule | PMID
6PHBG: 6-phospho-beta-glucosidase | H2O + Salicin 6-phosphate -> 2-(Hydroxymethyl)phenol + D-Glucose 6-phosphate | cytosol | 3.2.1.86 | Latilactobacillus_curvatus_ELA214002__testmultiplegenomes.RAST.CDS.1610 or Latilactobacillus_curvatus_ELA214002__testmultiplegenomes.RAST.CDS.1238 or Latilactobacillus_curvatus_ELA214002__testmultiplegenomes.RAST.CDS.1811 or Latilactobacillus_curvatus_ELA214002__testmultiplegenomes.RAST.CDS.913 | -
PGI: Glucose-6-Phosphate Isomerase | D-Glucose 6-phosphate <-> D-Fructose 6-phosphate | cytosol | 5.3.1.9 | Latilactobacillus_curvatus_ELA214002__testmultiplegenomes.RAST.CDS.646 | -
G6PI3: beta-D-Glucose 6-phosphate ketol-isomerase | beta-D-glucose 6-phosphate <-> D-Fructose 6-phosphate | cytosol | 5.3.1.9 | Latilactobacillus_curvatus_ELA214002__testmultiplegenomes.RAST.CDS.646 | -
PFK: Phosphofructokinase | ATP + D-Fructose 6-phosphate -> ADP + D-Fructose 1,6-bisphosphate + H+ | cytosol | 2.7.1.11 | Latilactobacillus_curvatus_ELA214002__testmultiplegenomes.RAST.CDS.174 | -
FBA: Fructose-Bisphosphate Aldolase | D-Fructose 1,6-bisphosphate <-> Dihydroxyacetone phosphate + Glyceraldehyde 3-phosphate | cytosol | 4.1.2.13 | Latilactobacillus_curvatus_ELA214002__testmultiplegenomes.RAST.CDS.1699 | -
TPI: Triose-Phosphate Isomerase | Dihydroxyacetone phosphate <-> Glyceraldehyde 3-phosphate | cytosol | 5.3.1.1 | Latilactobacillus_curvatus_ELA214002__testmultiplegenomes.RAST.CDS.342 | -
GAPD: Glyceraldehyde-3-Phosphate Dehydrogenase | Glyceraldehyde 3-phosphate + NAD+ + phosphate <-> 3-Phospho-D-glyceroyl phosphate + H+ + NADH | cytosol | 1.2.1.12, 1.2.1.59 | Latilactobacillus_curvatus_ELA214002__testmultiplegenomes.RAST.CDS.344 | -
ACYP: Acylphosphatase | 3-Phospho-D-glyceroyl phosphate + H2O -> 3-Phospho-D-glycerate + H+ + phosphate | cytosol | 3.6.1.7 | Latilactobacillus_curvatus_ELA214002__testmultiplegenomes.RAST.CDS.776 | -
PGK: Phosphoglycerate Kinase | 3-Phospho-D-glycerate + ATP <-> 3-Phospho-D-glyceroyl phosphate + ADP | cytosol | 2.7.2.3 | Latilactobacillus_curvatus_ELA214002__testmultiplegenomes.RAST.CDS.343 | -
PGM: Phosphoglycerate Mutase | D-Glycerate 2-phosphate <-> 3-Phospho-D-glycerate | cytosol | 5.4.2.1, 5.4.2.11, 5.4.2.12 | Latilactobacillus_curvatus_ELA214002__testmultiplegenomes.RAST.CDS.1151 or Latilactobacillus_curvatus_ELA214002__testmultiplegenomes.RAST.CDS.1763 | -
FBP: Fructose-Bisphosphatase | D-Fructose 1,6-bisphosphate + H2O -> D-Fructose 6-phosphate + phosphate | cytosol | 3.1.3.11 | Latilactobacillus_curvatus_ELA214002__testmultiplegenomes.RAST.CDS.1318 | -
6PHBG2: Salicin 6 phosphate glucohydrolase | H2O + Salicin 6-phosphate -> 2-(Hydroxymethyl)phenol + beta-D-glucose 6-phosphate | cytosol | - | Latilactobacillus_curvatus_ELA214002__testmultiplegenomes.RAST.CDS.1811 or Latilactobacillus_curvatus_ELA214002__testmultiplegenomes.RAST.CDS.913 or Latilactobacillus_curvatus_ELA214002__testmultiplegenomes.RAST.CDS.1610 or Latilactobacillus_curvatus_ELA214002__testmultiplegenomes.RAST.CDS.1238 | -
PGMT2: phosphoglucomutase | beta D-Glucose 1-phosphate <-> beta-D-glucose 6-phosphate | cytosol | - | Latilactobacillus_curvatus_ELA214002__testmultiplegenomes.RAST.CDS.1497 | -
AB6PGH: Arbutin 6-phosphate glucohydrolase | Arbutin 6-phosphate + H2O -> D-Glucose 6-phosphate + Hydroquinone | cytosol | 3.2.1.86 | Latilactobacillus_curvatus_ELA214002__testmultiplegenomes.RAST.CDS.1610 or Latilactobacillus_curvatus_ELA214002__testmultiplegenomes.RAST.CDS.1238 or Latilactobacillus_curvatus_ELA214002__testmultiplegenomes.RAST.CDS.1811 or Latilactobacillus_curvatus_ELA214002__testmultiplegenomes.RAST.CDS.913 | -
AB6PGH2: Arbutin 6-phosphate glucohydrolase | Arbutin 6-phosphate + H2O -> beta-D-glucose 6-phosphate + Hydroquinone | cytosol | - | Latilactobacillus_curvatus_ELA214002__testmultiplegenomes.RAST.CDS.1811 or Latilactobacillus_curvatus_ELA214002__testmultiplegenomes.RAST.CDS.913 or Latilactobacillus_curvatus_ELA214002__testmultiplegenomes.RAST.CDS.1610 or Latilactobacillus_curvatus_ELA214002__testmultiplegenomes.RAST.CDS.1238 | -
ALCD2x: alcohol dehydrogenase (ethanol) | Ethanol + NAD+ <-> Acetaldehyde + H+ + NADH | cytosol | 1.1.1.1, 1.1.1.71 | Latilactobacillus_curvatus_ELA214002__testmultiplegenomes.RAST.CDS.69 or Latilactobacillus_curvatus_ELA214002__testmultiplegenomes.RAST.CDS.368 or Latilactobacillus_curvatus_ELA214002__testmultiplegenomes.RAST.CDS.208 | -
BGLA1: 6-phospho-beta-glucosidase | 6-Phospho-beta-D-glucosyl-(1,4)-D-glucose + H2O -> D-Glucose 6-phosphate + D-glucose | cytosol | - | Latilactobacillus_curvatus_ELA214002__testmultiplegenomes.RAST.CDS.1238 or Latilactobacillus_curvatus_ELA214002__testmultiplegenomes.RAST.CDS.1610 or Latilactobacillus_curvatus_ELA214002__testmultiplegenomes.RAST.CDS.913 or Latilactobacillus_curvatus_ELA214002__testmultiplegenomes.RAST.CDS.1811 | -
GALM1r: aldose 1-epimerase (glucose), reversible | beta D-glucose <-> D-glucose | cytosol | - | Latilactobacillus_curvatus_ELA214002__testmultiplegenomes.RAST.CDS.1076 | -
HEX1: Hexokinase (D-Glucose:ATP) | ATP + D-glucose -> ADP + D-Glucose 6-phosphate + H+ | cytosol | 2.7.1.1, 2.7.1.2 | Latilactobacillus_curvatus_ELA214002__testmultiplegenomes.RAST.CDS.728 | -
ENO: Enolase | D-Glycerate 2-phosphate <-> H2O + Phosphoenolpyruvate | cytosol | 4.2.1.11 | Latilactobacillus_curvatus_ELA214002__testmultiplegenomes.RAST.CDS.341 | -
PYK: Pyruvate Kinase | ADP + H+ + Phosphoenolpyruvate -> ATP + Pyruvate | cytosol | 2.7.1.40 | Latilactobacillus_curvatus_ELA214002__testmultiplegenomes.RAST.CDS.173 | -
LDH_L: L-Lactate Dehydrogenase | L-lactate + NAD+ <-> H+ + NADH + Pyruvate | cytosol | 1.1.1.27 | Latilactobacillus_curvatus_ELA214002__testmultiplegenomes.RAST.CDS.1380 | -
r0122: GTP:Pyruvate O2-Phosphotransferase | GDP + H+ + Phosphoenolpyruvate -> GTP + Pyruvate | cytosol | - | Latilactobacillus_curvatus_ELA214002__testmultiplegenomes.RAST.CDS.173 | -
r0153: CTP:Pyruvate O2-Phosphotransferase | CDP + H+ + Phosphoenolpyruvate -> CTP + Pyruvate | cytosol | - | Latilactobacillus_curvatus_ELA214002__testmultiplegenomes.RAST.CDS.173 | -
r0165: UTP:Pyruvate O2-Phosphotransferase | H+ + Phosphoenolpyruvate + UDP -> Pyruvate + UTP | cytosol | - | Latilactobacillus_curvatus_ELA214002__testmultiplegenomes.RAST.CDS.173 | -
r0280: DATP:Pyruvate O2-Phosphotransferase | dADP + H+ + Phosphoenolpyruvate -> dATP + Pyruvate | cytosol | 2.7.1.40 | Latilactobacillus_curvatus_ELA214002__testmultiplegenomes.RAST.CDS.173 | -
r0413: DATP:Pyruvate O2-Phosphotransferase | dGDP + H+ + Phosphoenolpyruvate -> dGTP + Pyruvate | cytosol | - | Latilactobacillus_curvatus_ELA214002__testmultiplegenomes.RAST.CDS.173 | -
FRUK: fructose-1-phosphate kinase | ATP + D-Fructose 1-phosphate -> ADP + D-Fructose 1,6-bisphosphate + H+ | cytosol | 2.7.1.56 | Latilactobacillus_curvatus_ELA214002__testmultiplegenomes.RAST.CDS.1918 and Latilactobacillus_curvatus_ELA214002__testmultiplegenomes.RAST.CDS.1727 | -
PDHbr: pyruvate dehydrogenase (dihydrolipoamide) reversible | S-Acetyldihydrolipoamide + CoA <-> Acetyl-CoA + dihydrolipoamide | cytosol | 2.3.1.12, 2.3.1.168 | Latilactobacillus_curvatus_ELA214002__testmultiplegenomes.RAST.CDS.1030 | -
PDHc: pyruvate dehydrogenase (dihydrolipoamide dehydrogenase) | dihydrolipoamide + NAD+ -> H+ + lipoamide + NADH | cytosol | - | Latilactobacillus_curvatus_ELA214002__testmultiplegenomes.RAST.CDS.1029 | -
PFK_2: Phosphofructokinase | ATP + D-Tagatose 6-phosphate -> ADP + H+ + D-Tagatose 1,6-biphosphate | cytosol | 2.7.1.11, 2.7.1.144, 2.7.1.56 | Latilactobacillus_curvatus_ELA214002__testmultiplegenomes.RAST.CDS.174 or Latilactobacillus_curvatus_ELA214002__testmultiplegenomes.RAST.CDS.1918 | -

Genes: Latilactobacillus_curvatus_ELA214002__testmultiplegenomes.RAST.CDS.1610, Latilactobacillus_curvatus_ELA214002__testmultiplegenomes.RAST.CDS.1238, Latilactobacillus_curvatus_ELA214002__testmultiplegenomes.RAST.CDS.1811, Latilactobacillus_curvatus_ELA214002__testmultiplegenomes.RAST.CDS.913, Latilactobacillus_curvatus_ELA214002__testmultiplegenomes.RAST.CDS.776, Latilactobacillus_curvatus_ELA214002__testmultiplegenomes.RAST.CDS.69, Latilactobacillus_curvatus_ELA214002__testmultiplegenomes.RAST.CDS.368, Latilactobacillus_curvatus_ELA214002__testmultiplegenomes.RAST.CDS.208, Latilactobacillus_curvatus_ELA214002__testmultiplegenomes.RAST.CDS.341, Latilactobacillus_curvatus_ELA214002__testmultiplegenomes.RAST.CDS.1699, Latilactobacillus_curvatus_ELA214002__testmultiplegenomes.RAST.CDS.1318, Latilactobacillus_curvatus_ELA214002__testmultiplegenomes.RAST.CDS.1918, Latilactobacillus_curvatus_ELA214002__testmultiplegenomes.RAST.CDS.1727, Latilactobacillus_curvatus_ELA214002__testmultiplegenomes.RAST.CDS.646, Latilactobacillus_curvatus_ELA214002__testmultiplegenomes.RAST.CDS.1076, Latilactobacillus_curvatus_ELA214002__testmultiplegenomes.RAST.CDS.344, Latilactobacillus_curvatus_ELA214002__testmultiplegenomes.RAST.CDS.728, Latilactobacillus_curvatus_ELA214002__testmultiplegenomes.RAST.CDS.1380, Latilactobacillus_curvatus_ELA214002__testmultiplegenomes.RAST.CDS.1030, Latilactobacillus_curvatus_ELA214002__testmultiplegenomes.RAST.CDS.1029, Latilactobacillus_curvatus_ELA214002__testmultiplegenomes.RAST.CDS.174, Latilactobacillus_curvatus_ELA214002__testmultiplegenomes.RAST.CDS.343, Latilactobacillus_curvatus_ELA214002__testmultiplegenomes.RAST.CDS.1151, Latilactobacillus_curvatus_ELA214002__testmultiplegenomes.RAST.CDS.1763, Latilactobacillus_curvatus_ELA214002__testmultiplegenomes.RAST.CDS.1497, Latilactobacillus_curvatus_ELA214002__testmultiplegenomes.RAST.CDS.173, Latilactobacillus_curvatus_ELA214002__testmultiplegenomes.RAST.CDS.342